A KEGG organism pathway
Organism: Frederiksenia canicola (Prokaryotes > Bacteria > other Gammaproteobacteria > Frederiksenia)
Projected from a reference pathway through KEGG orthologs, so not all of it need apply to this organism.

[Reaction sequence 1]
(1) L-Glutamate => L-Glutamyl-tRNA(Glu). tRNA(Glu) + L-Glutamate + ATP <=> L-Glutamyl-tRNA(Glu) + Diphosphate + AMP (R05578, EC 6.1.1.17). Catalysed by glutamyl-tRNA synthetase: A4G17_04650.
(2) L-Glutamyl-tRNA(Glu) => (S)-4-Amino-5-oxopentanoate. L-Glutamyl-tRNA(Glu) + NADPH + H+ <=> (S)-4-Amino-5-oxopentanoate + tRNA(Glu) + NADP+ (R04109, EC 1.2.1.70). Catalysed by glutamyl-tRNA reductase: A4G17_05835.
(3) (S)-4-Amino-5-oxopentanoate => 5-Aminolevulinate. 5-Aminolevulinate <=> (S)-4-Amino-5-oxopentanoate (R02272, EC 5.4.3.8). Catalysed by glutamate-1-semialdehyde 2,1-aminomutase: A4G17_03510.
(4) 5-Aminolevulinate => Porphobilinogen. 2 5-Aminolevulinate <=> Porphobilinogen + 2 H2O (R00036, EC 4.2.1.24). Catalysed by porphobilinogen synthase: A4G17_03430.
(5) Porphobilinogen => Hydroxymethylbilane. 4 Porphobilinogen + H2O <=> Hydroxymethylbilane + 4 Ammonia (R00084, EC 2.5.1.61). Catalysed by hydroxymethylbilane synthase: A4G17_05985.
(6) Hydroxymethylbilane => Uroporphyrinogen III. Hydroxymethylbilane <=> Uroporphyrinogen III + H2O (R03165, EC 4.2.1.75). Catalysed by uroporphyrinogen-III synthase: A4G17_05990.
(7) Uroporphyrinogen III => Coproporphyrinogen III. Uroporphyrinogen III <=> Coproporphyrinogen III + 4 CO2 (R03197, EC 4.1.1.37). Catalysed by uroporphyrinogen decarboxylase: A4G17_04290.
(8) Coproporphyrinogen III => Protoporphyrinogen IX. Coproporphyrinogen III + 2 S-Adenosyl-L-methionine <=> Protoporphyrinogen IX + 2 CO2 + 2 L-Methionine + 2 5'-Deoxyadenosine (R06895, EC 1.3.98.3). Catalysed by oxygen-independent coproporphyrinogen III oxidase: A4G17_06415.
(9) Protoporphyrinogen IX => Protoporphyrin. Protoporphyrinogen IX + 3 Quinone <=> Protoporphyrin + 3 Hydroquinone (R09489, EC 1.3.5.3). Catalysed by menaquinone-dependent protoporphyrinogen oxidase: A4G17_00815.
(10) Protoporphyrin => Heme. Protoporphyrin + Fe2+ <=> Heme + 2 H+ (R00310, EC 4.98.1.1). Catalysed by protoporphyrin/coproporphyrin ferrochelatase: A4G17_03735.

[Reaction sequence 2]
(1) Chorismate <=> 4-Hydroxybenzoate. 4-Hydroxybenzoate + Pyruvate <=> Chorismate (R01302, EC 4.1.3.40). Catalysed by chorismate lyase: A4G17_03145.
(2) 4-Hydroxybenzoate + all-trans-Polyprenyl diphosphate => 4-Hydroxy-3-polyprenylbenzoate. all-trans-Polyprenyl diphosphate + 4-Hydroxybenzoate <=> 4-Hydroxy-3-polyprenylbenzoate + Diphosphate (R05000, EC 2.5.1.39). Catalysed by 4-hydroxybenzoate polyprenyltransferase: A4G17_09045.
(3) 4-Hydroxy-3-polyprenylbenzoate => 2-Polyprenylphenol. 2-Polyprenylphenol + CO2 <=> 4-Hydroxy-3-polyprenylbenzoate (R04985, EC 4.1.1.98). Catalysed by 4-hydroxy-3-polyprenylbenzoate decarboxylase: A4G17_04430; flavin prenyltransferase: A4G17_08380.
(4) 2-Polyprenylphenol => 2-Polyprenyl-6-hydroxyphenol. 2-Polyprenylphenol + NADPH + H+ + Oxygen <=> 2-Polyprenyl-6-hydroxyphenol + NADP+ + H2O (R08768, EC 1.14.13.240). Catalysed by 2-polyprenylphenol 6-hydroxylase: A4G17_09260.
(5) 2-Polyprenyl-6-hydroxyphenol => 2-Polyprenyl-6-methoxyphenol. 2-Polyprenyl-6-hydroxyphenol + S-Adenosyl-L-methionine <=> 2-Polyprenyl-6-methoxyphenol + S-Adenosyl-L-homocysteine (R08769, EC 2.1.1.222). Catalysed by 2-polyprenyl-6-hydroxyphenyl methylase / 3-demethylubiquinone-9 3-methyltransferase: A4G17_08745.
(6) 2-Polyprenyl-6-methoxyphenol => 2-Methoxy-6-all-trans-polyprenyl-1,4-benzoquinol. 2-Polyprenyl-6-methoxyphenol + Oxygen <=> 2-Methoxy-6-all-trans-polyprenyl-1,4-benzoquinol + H2O (R12658, EC 1.14.13.-). Catalysed by 2-octaprenyl-6-methoxyphenol hydroxylase: A4G17_05665.
(7) 2-Methoxy-6-all-trans-polyprenyl-1,4-benzoquinol => 5-Methoxy-2-methyl-3-(all-trans-polyprenyl)benzene-1,4-diol. S-Adenosyl-L-methionine + 2-Methoxy-6-all-trans-polyprenyl-1,4-benzoquinol <=> S-Adenosyl-L-homocysteine + 5-Methoxy-2-methyl-3-(all-trans-polyprenyl)benzene-1,4-diol (R09737, EC 2.1.1.201). Catalysed by demethylmenaquinone methyltransferase / 2-methoxy-6-polyprenyl-1,4-benzoquinol methylase: A4G17_01090.
(8) 5-Methoxy-2-methyl-3-(all-trans-polyprenyl)benzene-1,4-diol => 3-Demethylubiquinol. 5-Methoxy-2-methyl-3-(all-trans-polyprenyl)benzene-1,4-diol + Reduced acceptor + Oxygen <=> 3-Demethylubiquinol + Acceptor + H2O (R12067, EC 1.14.99.60). Catalysed by 3-demethoxyubiquinol 3-hydroxylase: ubiF (A4G17_02745).
(9) 3-Demethylubiquinol => Ubiquinol. S-Adenosyl-L-methionine + 3-Demethylubiquinol <=> S-Adenosyl-L-homocysteine + Ubiquinol (R12657, EC 2.1.1.64). Catalysed by 2-polyprenyl-6-hydroxyphenyl methylase / 3-demethylubiquinone-9 3-methyltransferase: A4G17_08745.

[Reaction sequence 3 (genes listed for only part of it)]
(1) GTP => Formamidopyrimidine nucleoside triphosphate. GTP + H2O <=> Formamidopyrimidine nucleoside triphosphate (R00428, EC 3.5.4.16). Catalysed by GTP cyclohydrolase IA: A4G17_06590.
(2) Formamidopyrimidine nucleoside triphosphate => 2,5-Diaminopyrimidine nucleoside triphosphate. Formamidopyrimidine nucleoside triphosphate + H2O <=> 2,5-Diaminopyrimidine nucleoside triphosphate + Formate (R05046, EC 3.5.4.16). Catalysed by GTP cyclohydrolase IA: A4G17_06590.
(3) 2,5-Diaminopyrimidine nucleoside triphosphate <=> 2,5-Diamino-6-(5'-triphosphoryl-3',4'-trihydroxy-2'-oxopentyl)-amino-4-oxopyrimidine (R05048, EC 3.5.4.16). Catalysed by GTP cyclohydrolase IA: A4G17_06590.
(4) 2,5-Diamino-6-(5'-triphosphoryl-3',4'-trihydroxy-2'-oxopentyl)-amino-4-oxopyrimidine => 7,8-Dihydroneopterin 3'-triphosphate. 7,8-Dihydroneopterin 3'-triphosphate + H2O <=> 2,5-Diamino-6-(5'-triphosphoryl-3',4'-trihydroxy-2'-oxopentyl)-amino-4-oxopyrimidine (R04639, EC 3.5.4.16). Catalysed by GTP cyclohydrolase IA: A4G17_06590.
(5) 7,8-Dihydroneopterin 3'-triphosphate => Dihydroneopterin phosphate. 7,8-Dihydroneopterin 3'-triphosphate + H2O <=> Dihydroneopterin phosphate + Diphosphate (R04638, EC 3.6.1.67). Catalysed by dihydroneopterin triphosphate diphosphatase: A4G17_05530.
(6) Dihydroneopterin phosphate => 7,8-Dihydroneopterin. Reaction R04621. No gene is listed for this step.
(7) 7,8-Dihydroneopterin => 6-(Hydroxymethyl)-7,8-dihydropterin. 7,8-Dihydroneopterin <=> Glycolaldehyde + 6-(Hydroxymethyl)-7,8-dihydropterin (R03504, EC 4.1.2.25). Catalysed by 7,8-dihydroneopterin aldolase/epimerase/oxygenase: A4G17_03965.
(8) 6-(Hydroxymethyl)-7,8-dihydropterin => 6-Hydroxymethyl-7,8-dihydropterin diphosphate. ATP + 6-(Hydroxymethyl)-7,8-dihydropterin <=> AMP + 6-Hydroxymethyl-7,8-dihydropterin diphosphate (R03503, EC 2.7.6.3). Catalysed by 2-amino-4-hydroxy-6-hydroxymethyldihydropteridine diphosphokinase: A4G17_06250.
(9) From the product of step 7: 6-(Hydroxymethyl)-7,8-dihydropterin => Dihydropteroate. 6-(Hydroxymethyl)-7,8-dihydropterin + 4-Aminobenzoate <=> Dihydropteroate + H2O (R03066, EC 2.5.1.15). Catalysed by dihydropteroate synthase: A4G17_01125.
(10) From the product of step 8: 6-Hydroxymethyl-7,8-dihydropterin diphosphate => Dihydropteroate. 6-Hydroxymethyl-7,8-dihydropterin diphosphate + 4-Aminobenzoate <=> Diphosphate + Dihydropteroate (R03067, EC 2.5.1.15). Catalysed by dihydropteroate synthase: A4G17_01125.
(11) Dihydropteroate => Dihydrofolate. ATP + Dihydropteroate + L-Glutamate <=> ADP + Orthophosphate + Dihydrofolate (R02237, EC 6.3.2.12, 6.3.2.17). Catalysed by dihydrofolate synthase / folylpolyglutamate synthase: A4G17_07455.
(12) Dihydrofolate <=> Tetrahydrofolate. Tetrahydrofolate + NAD+ <=> Dihydrofolate + NADH + H+ (R00936, EC 1.5.1.3). Catalysed by dihydrofolate reductase: A4G17_08635. Alternatively: Tetrahydrofolate + NADP+ <=> Dihydrofolate + NADPH + H+ (R00939, EC 1.5.1.3). Catalysed by dihydrofolate reductase: A4G17_08635.

[Reaction sequence 4]
(1) UMP <=> UDP. ATP + UMP <=> ADP + UDP (R00158, EC 2.7.4.22). Catalysed by uridylate kinase: A4G17_08715.
(2) UDP <=> UTP. ATP + UDP <=> ADP + UTP (R00156, EC 2.7.4.6). Catalysed by nucleoside-diphosphate kinase: A4G17_00440.
(3) UTP => CTP. ATP + UTP + Ammonia <=> ADP + Orthophosphate + CTP (R00571, EC 6.3.4.2). Catalysed by CTP synthase: A4G17_03660. Alternatively: ATP + UTP + L-Glutamine + H2O <=> ADP + Orthophosphate + CTP + L-Glutamate (R00573, EC 6.3.4.2). Catalysed by CTP synthase: A4G17_03660.
(4) CTP <=> CDP. ATP + CDP <=> ADP + CTP (R00570, EC 2.7.4.6). Catalysed by nucleoside-diphosphate kinase: A4G17_00440.

[Reaction sequence 5]
(1) Pantothenate => D-4'-Phosphopantothenate. ATP + Pantothenate <=> ADP + D-4'-Phosphopantothenate (R03018, EC 2.7.1.33). Catalysed by type I pantothenate kinase: A4G17_03790.
(2) D-4'-Phosphopantothenate => (R)-4'-Phosphopantothenoyl-L-cysteine. CTP + D-4'-Phosphopantothenate + L-Cysteine <=> CMP + Diphosphate + (R)-4'-Phosphopantothenoyl-L-cysteine (R04231, EC 6.3.2.5). Catalysed by phosphopantothenoylcysteine decarboxylase / phosphopantothenate---cysteine ligase: A4G17_01340.
(3) (R)-4'-Phosphopantothenoyl-L-cysteine => Pantetheine 4'-phosphate. (R)-4'-Phosphopantothenoyl-L-cysteine <=> Pantetheine 4'-phosphate + CO2 (R03269, EC 4.1.1.36). Catalysed by phosphopantothenoylcysteine decarboxylase / phosphopantothenate---cysteine ligase: A4G17_01340.
(4) Pantetheine 4'-phosphate => Dephospho-CoA. ATP + Pantetheine 4'-phosphate <=> Diphosphate + Dephospho-CoA (R03035, EC 2.7.7.3). Catalysed by pantetheine-phosphate adenylyltransferase: A4G17_09765.
(5) Dephospho-CoA => CoA. ATP + Dephospho-CoA <=> ADP + CoA (R00130, EC 2.7.1.24). Catalysed by dephospho-CoA kinase: A4G17_05645.

[Reaction sequence 6]
(1) GTP => (8S)-3',8-Cyclo-7,8-dihydroguanosine 5'-triphosphate. GTP + S-Adenosyl-L-methionine + Reduced acceptor <=> (8S)-3',8-Cyclo-7,8-dihydroguanosine 5'-triphosphate + 5'-Deoxyadenosine + L-Methionine + Acceptor (R09394, EC 4.1.99.22). Catalysed by GTP 3',8-cyclase: moaA (A4G17_07130).
(2) (8S)-3',8-Cyclo-7,8-dihydroguanosine 5'-triphosphate => Precursor Z. (8S)-3',8-Cyclo-7,8-dihydroguanosine 5'-triphosphate + H2O <=> Precursor Z + Diphosphate (R11372, EC 4.6.1.17). Catalysed by cyclic pyranopterin monophosphate synthase: A4G17_07125.
(3) Precursor Z => Molybdopterin. Precursor Z + 2 Thiocarboxy-[sulfur-carrier protein] <=> Molybdopterin + 2 Sulfur-carrier protein (R09395, EC 2.8.1.12). Catalysed by molybdopterin synthase catalytic subunit: moaE (A4G17_07110).
(4) Molybdopterin => Adenylated molybdopterin. ATP + Molybdopterin <=> Diphosphate + Adenylated molybdopterin (R09726, EC 2.7.7.75). Catalysed by molybdopterin adenylyltransferase: A4G17_01620.
(5) Adenylated molybdopterin => Molybdoenzyme molybdenum cofactor. Adenylated molybdopterin + Molybdate <=> Molybdoenzyme molybdenum cofactor + AMP + H2O (R09735, EC 2.10.1.1). Catalysed by molybdopterin molybdotransferase: A4G17_09230.

[Reaction sequence 7]
(1) IMP => N6-(1,2-Dicarboxyethyl)-AMP. GTP + IMP + L-Aspartate <=> GDP + Orthophosphate + N6-(1,2-Dicarboxyethyl)-AMP (R01135, EC 6.3.4.4). Catalysed by adenylosuccinate synthase: A4G17_00525.
(2) N6-(1,2-Dicarboxyethyl)-AMP => AMP. N6-(1,2-Dicarboxyethyl)-AMP <=> Fumarate + AMP (R01083, EC 4.3.2.2). Catalysed by adenylosuccinate lyase: A4G17_09055.
(3) AMP => ADP. ATP + AMP <=> 2 ADP (R00127, EC 2.7.4.3). Catalysed by adenylate kinase: A4G17_05150.
(4) ADP => ATP. ATP + NDP <=> ADP + Nucleoside triphosphate (R00331, EC 2.7.4.6). Catalysed by nucleoside-diphosphate kinase: A4G17_00440.

[Reaction sequence 8]
(1) Octanoyl-[acp] => [Lipoyl-carrier protein E2]-N6-octanoyl-L-lysine. Octanoyl-[acp] + Lipoyl-carrier protein E2 <=> [Lipoyl-carrier protein E2]-N6-octanoyl-L-lysine + Acyl-carrier protein (R12427, EC 2.3.1.181). Catalysed by lipoyl(octanoyl) transferase: A4G17_02590.
(2) [Lipoyl-carrier protein E2]-N6-octanoyl-L-lysine => Enzyme N6-(dihydrolipoyl)lysine. [Lipoyl-carrier protein E2]-N6-octanoyl-L-lysine + [Fe-S] cluster scaffold protein carrying a [4Fe-4S]2+ cluster + 2 S-Adenosyl-L-methionine + 2 Reduced [2Fe-2S] ferredoxin + 8 H+ <=> Enzyme N6-(dihydrolipoyl)lysine + [Fe-S] cluster scaffold protein + 2 Hydrogen sulfide + 4 Fe2+ + 2 L-Methionine + 2 5'-Deoxyadenosine + 2 Oxidized [2Fe-2S] ferredoxin (R12423, EC 2.8.1.8). Catalysed by lipoyl synthase: A4G17_02585.
(3) From the substrate of step 1: Octanoyl-[acp] => [Glycine cleavage system H]-N6-octanoyl-L-lysine. Octanoyl-[acp] + Glycine cleavage system H <=> [Glycine cleavage system H]-N6-octanoyl-L-lysine + Acyl-carrier protein (R12428, EC 2.3.1.181). Catalysed by lipoyl(octanoyl) transferase: A4G17_02590.
(4) [Glycine cleavage system H]-N6-octanoyl-L-lysine => Dihydrolipoylprotein. [Glycine cleavage system H]-N6-octanoyl-L-lysine + [Fe-S] cluster scaffold protein carrying a [4Fe-4S]2+ cluster + 2 S-Adenosyl-L-methionine + 2 Reduced [2Fe-2S] ferredoxin + 8 H+ <=> Dihydrolipoylprotein + [Fe-S] cluster scaffold protein + 2 Hydrogen sulfide + 4 Fe2+ + 2 L-Methionine + 2 5'-Deoxyadenosine + 2 Oxidized [2Fe-2S] ferredoxin (R12424, EC 2.8.1.8). Catalysed by lipoyl synthase: A4G17_02585.

[Reaction sequence 9 (genes listed for only part of it)]
(1) Chorismate <=> Isochorismate. Reaction R01717. No gene is listed for this step.
(2) Isochorismate => 2-Succinyl-5-enolpyruvyl-6-hydroxy-3-cyclohexene-1-carboxylate. Isochorismate + 2-Oxoglutarate <=> 2-Succinyl-5-enolpyruvyl-6-hydroxy-3-cyclohexene-1-carboxylate + CO2 (R08165, EC 2.2.1.9). Catalysed by 2-succinyl-5-enolpyruvyl-6-hydroxy-3-cyclohexene-1-carboxylate synthase: A4G17_03485.
(3) 2-Succinyl-5-enolpyruvyl-6-hydroxy-3-cyclohexene-1-carboxylate => (1R,6R)-6-Hydroxy-2-succinylcyclohexa-2,4-diene-1-carboxylate. 2-Succinyl-5-enolpyruvyl-6-hydroxy-3-cyclohexene-1-carboxylate <=> (1R,6R)-6-Hydroxy-2-succinylcyclohexa-2,4-diene-1-carboxylate + Pyruvate (R08166, EC 4.2.99.20). Catalysed by 2-succinyl-6-hydroxy-2,4-cyclohexadiene-1-carboxylate synthase: A4G17_03480.
(4) (1R,6R)-6-Hydroxy-2-succinylcyclohexa-2,4-diene-1-carboxylate => 2-Succinylbenzoate. 2-Succinylbenzoate + H2O <=> (1R,6R)-6-Hydroxy-2-succinylcyclohexa-2,4-diene-1-carboxylate (R04031, EC 4.2.1.113). Catalysed by o-succinylbenzoate synthase: A4G17_09250.
(5) 2-Succinylbenzoate => 2-Succinylbenzoyl-CoA. ATP + 2-Succinylbenzoate + CoA <=> AMP + Diphosphate + 2-Succinylbenzoyl-CoA (R04030, EC 6.2.1.26). Catalysed by o-succinylbenzoate---CoA ligase: A4G17_08780.
(6) 2-Succinylbenzoyl-CoA => 1,4-Dihydroxy-2-naphthoyl-CoA. 2-Succinylbenzoyl-CoA <=> 1,4-Dihydroxy-2-naphthoyl-CoA + H2O (R07263, EC 4.1.3.36). Catalysed by naphthoate synthase: A4G17_03355.
(7) 1,4-Dihydroxy-2-naphthoyl-CoA => 1,4-Dihydroxy-2-naphthoate. 1,4-Dihydroxy-2-naphthoyl-CoA + H2O <=> 1,4-Dihydroxy-2-naphthoate + CoA (R07262, EC 3.1.2.28). Catalysed by 1,4-dihydroxy-2-naphthoyl-CoA hydrolase: A4G17_03290.
(8) 1,4-Dihydroxy-2-naphthoate + all-trans-Polyprenyl diphosphate => Demethylmenaquinol. all-trans-Polyprenyl diphosphate + 1,4-Dihydroxy-2-naphthoate <=> Demethylmenaquinol + Diphosphate + CO2 (R10757, EC 2.5.1.74). Catalysed by 1,4-dihydroxy-2-naphthoate polyprenyltransferase: A4G17_00935.
(9) Demethylmenaquinol => Menaquinol. Demethylmenaquinol + S-Adenosyl-L-methionine <=> Menaquinol + S-Adenosyl-L-homocysteine (R09736, EC 2.1.1.163). Catalysed by demethylmenaquinone methyltransferase / 2-methoxy-6-polyprenyl-1,4-benzoquinol methylase: A4G17_01090.

[Reaction sequence 10 (genes listed for only part of it)]
(1) Malonyl-[acyl-carrier protein] => Malonyl-[acp] methyl ester. Reaction R09543. No gene is listed for this step.
(2) Malonyl-[acp] methyl ester => 3-Ketoglutaryl-[acp] methyl ester. Malonyl-[acp] methyl ester + Malonyl-[acyl-carrier protein] <=> 3-Ketoglutaryl-[acp] methyl ester + CO2 + Acyl-carrier protein (R10115, EC 2.3.1.41). Catalysed by 3-oxoacyl-[acyl-carrier-protein] synthase I: A4G17_00520.
(3) 3-Ketoglutaryl-[acp] methyl ester => 3-Hydroxyglutaryl-[acp] methyl ester. 3-Ketoglutaryl-[acp] methyl ester + NADPH + H+ <=> 3-Hydroxyglutaryl-[acp] methyl ester + NADP+ (R10116, EC 1.1.1.100). Catalysed by 3-oxoacyl-[acyl-carrier protein] reductase: fabG (A4G17_03890).
(4) 3-Hydroxyglutaryl-[acp] methyl ester => Enoylglutaryl-[acp] methyl ester. 3-Hydroxyglutaryl-[acp] methyl ester <=> Enoylglutaryl-[acp] methyl ester + H2O (R10117, EC 4.2.1.59). Catalysed by 3-hydroxyacyl-[acyl-carrier-protein] dehydratase: A4G17_06740.
(5) Enoylglutaryl-[acp] methyl ester => Glutaryl-[acp] methyl ester. Enoylglutaryl-[acp] methyl ester + NADPH + H+ <=> Glutaryl-[acp] methyl ester + NADP+ (R10118, EC 1.3.1.10). Catalysed by enoyl-[acyl-carrier protein] reductase I: A4G17_07725.
(6) Glutaryl-[acp] methyl ester => 3-Ketopimeloyl-[acp] methyl ester. Glutaryl-[acp] methyl ester + Malonyl-[acyl-carrier protein] <=> 3-Ketopimeloyl-[acp] methyl ester + CO2 + Acyl-carrier protein (R10119, EC 2.3.1.41). Catalysed by 3-oxoacyl-[acyl-carrier-protein] synthase I: A4G17_00520.
(7) 3-Ketopimeloyl-[acp] methyl ester => 3-Hydroxypimeloyl-[acp] methyl ester. 3-Ketopimeloyl-[acp] methyl ester + NADPH + H+ <=> 3-Hydroxypimeloyl-[acp] methyl ester + NADP+ (R10120, EC 1.1.1.100). Catalysed by 3-oxoacyl-[acyl-carrier protein] reductase: fabG.
(8) 3-Hydroxypimeloyl-[acp] methyl ester => Enoylpimeloyl-[acp] methyl ester. 3-Hydroxypimeloyl-[acp] methyl ester <=> Enoylpimeloyl-[acp] methyl ester + H2O (R10121, EC 4.2.1.59). Catalysed by 3-hydroxyacyl-[acyl-carrier-protein] dehydratase: A4G17_06740.
(9) Enoylpimeloyl-[acp] methyl ester => Pimeloyl-[acyl-carrier protein] methyl ester. Enoylpimeloyl-[acp] methyl ester + NADPH + H+ <=> Pimeloyl-[acyl-carrier protein] methyl ester + NADP+ (R10122, EC 1.3.1.10). Catalysed by enoyl-[acyl-carrier protein] reductase I: A4G17_07725.
(10) Pimeloyl-[acyl-carrier protein] methyl ester => Pimeloyl-[acyl-carrier protein]. Reaction R09725. No gene is listed for this step.

[Reaction sequence 11 (genes listed for only part of it)]
(1) L-Glutamine => Carbamoyl phosphate. 2 ATP + L-Glutamine + HCO3- + H2O <=> 2 ADP + Orthophosphate + L-Glutamate + Carbamoyl phosphate (R00575, EC 6.3.5.5). Catalysed by carbamoyl-phosphate synthase large subunit: A4G17_04310; carbamoyl-phosphate synthase small subunit: A4G17_04325.
(2) Carbamoyl phosphate => N-Carbamoyl-L-aspartate. Reaction R01397. No gene is listed for this step.
(3) N-Carbamoyl-L-aspartate => (S)-Dihydroorotate. Reaction R01993. No gene is listed for this step.
(4) (S)-Dihydroorotate => Orotate. (S)-Dihydroorotate + Quinone <=> Orotate + Hydroquinone (R01868, EC 1.3.5.2). Catalysed by dihydroorotate dehydrogenase: A4G17_08610.
(5) Orotate + 5-Phospho-alpha-D-ribose 1-diphosphate => Orotidine 5'-phosphate. Orotidine 5'-phosphate + Diphosphate <=> Orotate + 5-Phospho-alpha-D-ribose 1-diphosphate (R01870, EC 2.4.2.10). Catalysed by orotate phosphoribosyltransferase: A4G17_10010.
(6) Orotidine 5'-phosphate => UMP. Orotidine 5'-phosphate <=> UMP + CO2 (R00965, EC 4.1.1.23). Catalysed by orotidine-5'-phosphate decarboxylase: A4G17_07610.

[Reaction sequence 12 (genes listed for only part of it)]
(1) Tetrahydrofolate => 5,10-Methylenetetrahydrofolate. 5,10-Methylenetetrahydrofolate + Glycine + H2O <=> Tetrahydrofolate + L-Serine (R00945, EC 2.1.2.1). Catalysed by glycine hydroxymethyltransferase: glyA (A4G17_08950).
(2) 5,10-Methylenetetrahydrofolate <=> 5,10-Methenyltetrahydrofolate. 5,10-Methylenetetrahydrofolate + NADP+ <=> 5,10-Methenyltetrahydrofolate + NADPH (R01220, EC 1.5.1.5). Catalysed by methylenetetrahydrofolate dehydrogenase (NADP+) / methenyltetrahydrofolate cyclohydrolase: A4G17_07000.
(3) 5,10-Methenyltetrahydrofolate <=> 10-Formyltetrahydrofolate. 5,10-Methenyltetrahydrofolate + H2O <=> 10-Formyltetrahydrofolate + H+ (R01655, EC 3.5.4.9). Catalysed by methylenetetrahydrofolate dehydrogenase (NADP+) / methenyltetrahydrofolate cyclohydrolase: A4G17_07000.
(4) 10-Formyltetrahydrofolate => Tetrahydrofolate. Reaction R00943. No gene is listed for this step.

[Reaction sequence 13 (genes listed for only part of it)]
(1) Glycine + NAD+ => ADP-5-ethyl-4-methylthiazole-2-carboxylate. Reaction R12026. No gene is listed for this step.
(2) ADP-5-ethyl-4-methylthiazole-2-carboxylate => 2-(2-Carboxy-4-methylthiazol-5-yl)ethyl phosphate. Reaction R10711. No gene is listed for this step.
(3) New starting compound: Aminoimidazole ribotide => 4-Amino-2-methyl-5-(phosphooxymethyl)pyrimidine. Reaction R03472. No gene is listed for this step.
(4) 4-Amino-2-methyl-5-(phosphooxymethyl)pyrimidine => 4-Amino-5-hydroxymethyl-2-methylpyrimidine diphosphate. ATP + 4-Amino-2-methyl-5-(phosphooxymethyl)pyrimidine <=> ADP + 4-Amino-5-hydroxymethyl-2-methylpyrimidine diphosphate (R04509, EC 2.7.4.7). Catalysed by hydroxymethylpyrimidine/phosphomethylpyrimidine kinase: A4G17_03085.
(5) 4-Amino-5-hydroxymethyl-2-methylpyrimidine diphosphate + 2-(2-Carboxy-4-methylthiazol-5-yl)ethyl phosphate => Thiamin monophosphate. 4-Amino-5-hydroxymethyl-2-methylpyrimidine diphosphate + 2-(2-Carboxy-4-methylthiazol-5-yl)ethyl phosphate <=> Thiamin monophosphate + Diphosphate + CO2 (R10712, EC 2.5.1.3). Catalysed by thiamine-phosphate pyrophosphorylase: A4G17_03080.
(6) Thiamin monophosphate => Thiamin diphosphate. ATP + Thiamin monophosphate <=> ADP + Thiamin diphosphate (R00617, EC 2.7.4.16). Catalysed by thiamine-monophosphate kinase: A4G17_09855.

[Further reactions]
* Uroporphyrinogen III => Precorrin 2. 2 S-Adenosyl-L-methionine + Uroporphyrinogen III <=> 2 S-Adenosyl-L-homocysteine + Precorrin 2 (R03194, EC 2.1.1.107). Catalysed by uroporphyrin-III C-methyltransferase: A4G17_05995.
* Riboflavin => FMN. ATP + Riboflavin <=> ADP + FMN (R00549, EC 2.7.1.26). Catalysed by riboflavin kinase / FMN adenylyltransferase: A4G17_04050.
* FMN => FAD. ATP + FMN <=> Diphosphate + FAD (R00161, EC 2.7.7.2). Catalysed by riboflavin kinase / FMN adenylyltransferase: A4G17_04050.
* Adenylyl-[sulfur-carrier protein] => Thiocarboxy-[sulfur-carrier protein]. [Enzyme]-S-sulfanylcysteine + Adenylyl-[sulfur-carrier protein] + Reduced acceptor <=> AMP + Thiocarboxy-[sulfur-carrier protein] + [Enzyme]-cysteine + Acceptor (R07461, EC 2.8.1.4). Catalysed by tRNA uracil 4-sulfurtransferase: A4G17_09135.
* Coproporphyrin III => Fe-coproporphyrin III. Fe-coproporphyrin III + 2 H+ <=> Coproporphyrin III + Fe2+ (R11329, EC 4.99.1.9). Catalysed by protoporphyrin/coproporphyrin ferrochelatase: A4G17_03735.
* D-Fructose 6-phosphate => D-Mannose 6-phosphate. D-Mannose 6-phosphate <=> D-Fructose 6-phosphate (R00772, EC 5.3.1.8). Catalysed by mannose-6-phosphate isomerase: A4G17_01030.
* D-Glucose 1-phosphate => UDP-glucose. UTP + D-Glucose 1-phosphate <=> Diphosphate + UDP-glucose (R00289, EC 2.7.7.9). Catalysed by UTP--glucose-1-phosphate uridylyltransferase: A4G17_07575.
* L-Gulonate => L-Gulono-1,4-lactone. L-Gulono-1,4-lactone + H2O <=> L-Gulonate (R02933, EC 3.1.1.17). Catalysed by gluconolactonase: A4G17_02960.
* 2-Oxo-3-hydroxy-4-phosphobutanoate <=> O-Phospho-4-hydroxy-L-threonine. O-Phospho-4-hydroxy-L-threonine + 2-Oxoglutarate <=> 2-Oxo-3-hydroxy-4-phosphobutanoate + L-Glutamate (R05085, EC 2.6.1.52). Catalysed by phosphoserine aminotransferase: A4G17_07530.
* 7,8-Diaminononanoate => Dethiobiotin. ATP + 7,8-Diaminononanoate + CO2 <=> ADP + Orthophosphate + Dethiobiotin (R03182, EC 6.3.3.3). Catalysed by dethiobiotin synthetase: A4G17_07625.
* Dethiobiotin => Biotin. Dethiobiotin + Sulfur donor + 2 S-Adenosyl-L-methionine + 2 e- + 2 H+ <=> Biotin + 2 L-Methionine + 2 5'-Deoxyadenosine (R01078, EC 2.8.1.6). Catalysed by biotin synthase: A4G17_09580.
* L-Valine <=> 3-Methyl-2-oxobutanoic acid. L-Valine + 2-Oxoglutarate <=> 3-Methyl-2-oxobutanoic acid + L-Glutamate (R01214, EC 2.6.1.42). Catalysed by branched-chain amino acid aminotransferase: A4G17_05555.
* 8-Amino-7-(carboxyamino)nonanoate => Dethiobiotin. 8-Amino-7-(carboxyamino)nonanoate + ATP <=> Dethiobiotin + ADP + Orthophosphate (R12934, EC 6.3.3.3). Catalysed by dethiobiotin synthetase: A4G17_07625.
* Chorismate => 4-Amino-4-deoxychorismate. Chorismate + L-Glutamine <=> 4-Amino-4-deoxychorismate + L-Glutamate (R01716, EC 2.6.1.85). Catalysed by para-aminobenzoate synthetase component II: A4G17_00465; para-aminobenzoate synthetase component I: A4G17_04985.
* 4-Amino-4-deoxychorismate => 4-Aminobenzoate. 4-Amino-4-deoxychorismate <=> 4-Aminobenzoate + Pyruvate (R05553, EC 4.1.3.38). Catalysed by 4-amino-4-deoxychorismate lyase: A4G17_04990.
* GTP => 7,8-Dihydroneopterin 3'-triphosphate. GTP + H2O <=> 7,8-Dihydroneopterin 3'-triphosphate + Formate (R00424, EC 3.5.4.16). Catalysed by GTP cyclohydrolase IA: A4G17_06590.
* 7,8-Dihydroneopterin 3'-triphosphate => 6-Pyruvoyltetrahydropterin. 7,8-Dihydroneopterin 3'-triphosphate <=> 6-Pyruvoyltetrahydropterin + Triphosphate (R04286, EC 4.2.3.12). Catalysed by 6-pyruvoyltetrahydropterin/6-carboxytetrahydropterin synthase: A4G17_05380.
* 4-Methyl-5-(2-phosphooxyethyl)thiazole + 4-Amino-5-hydroxymethyl-2-methylpyrimidine diphosphate => Thiamin monophosphate. 4-Amino-5-hydroxymethyl-2-methylpyrimidine diphosphate + 4-Methyl-5-(2-phosphooxyethyl)thiazole <=> Diphosphate + Thiamin monophosphate (R03223, EC 2.5.1.3). Catalysed by thiamine-phosphate pyrophosphorylase: A4G17_03080.
* NAD+ => NADP+. ATP + NAD+ <=> ADP + NADP+ (R00104, EC 2.7.1.23). Catalysed by NAD+ kinase: ppnK (A4G17_09970).
* Dihydrofolate <=> Folate. Dihydrofolate + NAD+ <=> Folate + NADH + H+ (R02235, EC 1.5.1.3). Catalysed by dihydrofolate reductase: A4G17_08635.
* Folate => Tetrahydrofolate. Tetrahydrofolate + 2 NAD+ <=> Folate + 2 NADH + 2 H+ (R00937, EC 1.5.1.3). Catalysed by dihydrofolate reductase: A4G17_08635.
* Tetrahydrofolate <=> THF-L-glutamate. ATP + Tetrahydrofolate + L-Glutamate <=> ADP + Orthophosphate + THF-L-glutamate (R00942, EC 6.3.2.17). Catalysed by dihydrofolate synthase / folylpolyglutamate synthase: A4G17_07455.
* Folate => Tetrahydrofolate. Tetrahydrofolate + 2 NADP+ <=> Folate + 2 NADPH + 2 H+ (R00940, EC 1.5.1.3). Catalysed by dihydrofolate reductase: A4G17_08635.
* Dihydrofolate <=> Folate. Dihydrofolate + NADP+ <=> Folate + NADPH + H+ (R02236, EC 1.5.1.3). Catalysed by dihydrofolate reductase: A4G17_08635.
* Thiamine => 5-(2-Hydroxyethyl)-4-methylthiazole + 4-Amino-5-hydroxymethyl-2-methylpyrimidine. Thiamine + H2O <=> 4-Amino-5-hydroxymethyl-2-methylpyrimidine + 5-(2-Hydroxyethyl)-4-methylthiazole + H+ (R02133, EC 3.5.99.2). Catalysed by thiaminase (transcriptional activator TenA): A4G17_03100, A4G17_09940.
* 4-Amino-5-hydroxymethyl-2-methylpyrimidine => 4-Amino-2-methyl-5-(phosphooxymethyl)pyrimidine. ATP + 4-Amino-5-hydroxymethyl-2-methylpyrimidine <=> ADP + 4-Amino-2-methyl-5-(phosphooxymethyl)pyrimidine (R03471, EC 2.7.1.49). Catalysed by hydroxymethylpyrimidine/phosphomethylpyrimidine kinase: A4G17_03085.
* 5-(2-Hydroxyethyl)-4-methylthiazole => 4-Methyl-5-(2-phosphooxyethyl)thiazole. ATP + 5-(2-Hydroxyethyl)-4-methylthiazole <=> ADP + 4-Methyl-5-(2-phosphooxyethyl)thiazole (R04448, EC 2.7.1.50). Catalysed by hydroxyethylthiazole kinase: A4G17_03090.
* Enzyme N6-(dihydrolipoyl)lysine <=> Enzyme N6-(lipoyl)lysine. Enzyme N6-(dihydrolipoyl)lysine + NAD+ <=> Enzyme N6-(lipoyl)lysine + NADH + H+ (R07618, EC 1.8.1.4). Catalysed by dihydrolipoyl dehydrogenase: A4G17_08125.
* Pyridoxal <=> Pyridoxal phosphate. ATP + Pyridoxal <=> ADP + Pyridoxal phosphate (R00174, EC 2.7.1.35). Catalysed by pyridoxine kinase: A4G17_01655.
* L-Methionine => S-Adenosyl-L-methionine. Orthophosphate + Diphosphate + S-Adenosyl-L-methionine <=> ATP + L-Methionine + H2O (R00177, EC 2.5.1.6). Catalysed by S-adenosylmethionine synthetase: A4G17_06300.
* Pyridoxine <=> Pyridoxine phosphate. ATP + Pyridoxine <=> ADP + Pyridoxine phosphate (R01909, EC 2.7.1.35). Catalysed by pyridoxine kinase: A4G17_01655.
* L-Cysteine => [Enzyme]-S-sulfanylcysteine. [Enzyme]-cysteine + L-Cysteine <=> [Enzyme]-S-sulfanylcysteine + L-Alanine (R07460, EC 2.8.1.7). Catalysed by cysteine desulfurase: A4G17_05710.
* 7,8-Dihydrobiopterin => Tetrahydrobiopterin. Tetrahydrobiopterin + NADP+ <=> 7,8-Dihydrobiopterin + NADPH + H+ (R11765, EC 1.5.1.3). Catalysed by dihydrofolate reductase: A4G17_08635.
* THF-polyglutamate <=> THF-polyglutamate. ATP + THF-polyglutamate(n) + L-Glutamate <=> ADP + Orthophosphate + THF-polyglutamate(n+1) (R04241, EC 6.3.2.17). Catalysed by dihydrofolate synthase / folylpolyglutamate synthase: A4G17_07455.

The pathway described above: Biosynthesis of cofactors - Frederiksenia canicola
KEGG pathway fcl01240
Class: Pathway map

[Modules complete in this genome]
* Tetrahydrofolate biosynthesis, GTP => THF (M00126)
* Adenine ribonucleotide biosynthesis, IMP => ADP,ATP (M00049)
* Pyrimidine ribonucleotide biosynthesis, UMP => UDP/UTP,CDP/CTP (M00052)
* Ubiquinone biosynthesis, prokaryotes, chorismate (+ polyprenyl-PP) => ubiquinol (M00117)
* Coenzyme A biosynthesis, pantothenate => CoA (M00120)
* Heme biosynthesis, plants and bacteria, glutamate => heme (M00121)
* Lipoic acid biosynthesis, plants and bacteria, octanoyl-ACP => dihydrolipoyl-E2/H (M00881)
* Molybdenum cofactor biosynthesis, GTP => molybdenum cofactor (M00880)
